AGORA2 Enterococcus faecalis TX0855: Reactions with no subsystem
Organism: Enterococcus faecalis TX0855
16 reactions and 19 genes.

reaction | equation | compartment | EC | gene rule | PMID
ATP synthase (four protons for one ATP) | ADP [cytosol] + 4 H+ [extracellular space] + phosphate [cytosol] => ATP [cytosol] + H2O [cytosol] + 3 H+ [cytosol] | several | 3.6.3.14 | HMPREF9514_RS05685 and HMPREF9514_RS05675 and unknown gene and HMPREF9514_RS05680 and unknown genes and HMPREF9514_RS05690 and (HMPREF9514_RS05670 or WP_002356559.1) and unknown gene | -
cytochrome oxidase bd (ubiquinol-8: 2 protons) | 2 H+ [cytosol] + 0.5 O2 [cytosol] + Ubiquinol-8 [cytosol] => H2O [cytosol] + 2 H+ [extracellular space] + Ubiquinone-8 [cytosol] | several | 1.10.3.14 | 749511.3.1385.peg or 749511.3.1386_19.peg | -
Fe2 NAD oxidoreductase | 2 Fe2+ + H+ + NAD+ <=> 2 Fe3+ + NADH | cytosol | - | HMPREF9514_RS15465 or HMPREF9514_RS08840 or HMPREF9514_RS09265 | -
bio1 | 0.0079397 10-Formyltetrahydrofolate + 0.0079397 2-Demethylmenaquinone 8 + 0.0079397 5-Methyltetrahydrofolate + 0.0079397 acyl carrier protein + 0.0018061 Peptidoglycan polymer (n subunits) + 0.0079397 Adenosylcobalamin + 0.0018061 Anteisoheptadecanoyllipoteichoic acid (n=24), linked, unsubstituted + 0.0018061 Anteisoheptadecanoyllipoteichoic acid (n=24), linked, N-acetyl-D-glucosamine + 0.0018061 Anteisoheptadecanoyllipoteichoic acid (n=24), linked, D-alanine substituted + 0.0018061 Anteisoheptadecanoyllipoteichoic acid (n=24), linked, glucose substituted + 0.26756 L-alanine + 0.0079397 S-Adenosyl-L-methionine + 0.1934 L-arginine + 0.14833 L-asparagine + 0.14833 L-aspartate + 41.2914 ATP + 0.0079397 calcium(2+) + 0.0079397 Chloride + 0.0085871 cardiolipin (tetraoctadecanoyl, n-C18:0) + 0.0085871 cardiolipin (14-methyl-hexadecanoyl, anteiso-C17) + 0.0085871 cardiolipin (15-methyl-hexadecanoyl, iso-C17) + 0.0079397 CoA + 0.0079397 Co2+ + 0.026124 CTP + 0.0079397 Cu2+ + 0.056954 L-cysteine + 0.016879 dATP + 0.0099982 dCTP + 0.0099982 dGTP + DNA replication + 0.016879 dTTP + 0.0079397 FAD + 0.0079397 Fe2+ + 0.0079397 Fe3+ + 0.261 L-glutamine + 0.261 L-glutamate + 0.40933 Glycine + 0.0018061 glycerol teichoic acid (n=45), linked, unsubstituted + 0.0018061 glycerol teichoic acid (n=45), linked, D-ala substituted + 0.0018061 glycerol teichoic acid (n=45), linked, glucose substituted + 0.0079397 Reduced glutathione + 0.042403 GTP + 41.257 H+ + 0.081948 L-histidine + 0.0018061 Isoheptadecanoyllipoteichoic acid (n=24), linked, unsubstituted + 0.0018061 Isoheptadecanoyllipoteichoic acid (n=24), linked, N-acetyl-D-glucosamine + 0.0018061 Isoheptadecanoyllipoteichoic acid (n=24), linked, D-alanine substituted + 0.0018061 Isoheptadecanoyllipoteichoic acid (n=24), linked, glucose substituted + 0.27043 L-isoleucine + 0.0079397 potassium + 0.34746 L-leucine + 0.3237 L-lysine + 0.1135 L-methionine + 0.0079397 magnesium + 0.0079397 Mn2+ + 0.0079397 Menaquinone 8 + 0.0079397 NAD+ + 0.0079397 NADP+ + 0.0085871 phosphatidylethanolamine (dioctadecanoyl, n-C18:0) + 0.0085871 Phosphatidylethanolamine (14-methyl-hexadecanoyl, anteiso-C17) + 0.0085871 Phosphatidylethanolamine (15-methyl-hexadecanoyl, iso-C17) + 0.0085871 Phosphatidylglycerol (dioctadecanoyl, n-C18:0) + 0.0085871 Phosphatidylglycerol (14-methyl-hexadecanoyl, anteiso-C17) + 0.0085871 Phosphatidylglycerol (15-methyl-hexadecanoyl, iso-C17) + 0.17619 L-phenylalanine + 0.0079397 Protoheme + 0.16103 L-proline + Protein biosynthesis + 0.0079397 Putrescine + 0.0079397 Pyridoxal 5-phosphate + 0.0079397 Ubiquinone-8 + 0.0079397 Riboflavin + RNA transcription + 0.21675 L-serine + 0.0079397 Siroheme + 0.0079397 sulfate + 0.0079397 Spermidine + 0.0018061 Stearoyllipoteichoic acid (n=24), linked, unsubstituted + 0.0018061 Stearoyllipoteichoic acid (n=24), linked, N-acetyl-D-glucosamine + 0.0018061 Stearoyllipoteichoic acid (n=24), linked, D-alanine substituted + 0.0018061 Stearoyllipoteichoic acid (n=24), linked, glucose substituted + 0.0018061 minor teichoic acid (acetylgalactosamine glucose phosphate, n=30) + 0.0079397 5,6,7,8-Tetrahydrofolate + 0.0079397 Thiamine diphosphate + 0.18684 L-threonine + 0.054496 L-tryptophan + 0.11104 L-tyrosine + 0.0018061 Undecaprenyl diphosphate + 0.028225 UTP + 0.30772 L-valine + 0.0079397 Zinc => 0.0072242 Peptidoglycan polymer (n-1 subunits) + 41.257 ADP + 0.0079397 apoprotein + Produced biomass + 0.0079397 Cobinamide + 0.0079397 5,6-Dimethylbenzimidazole + 45.354 H2O + 41.2491 phosphate + 0.1849 Diphosphate | cytosol | - | - | -
flavin reductase (NAD) | H+ + NADH + Riboflavin => NAD+ + Reduced riboflavin | cytosol | 1.5.1.36, 1.5.1.41 | HMPREF9514_RS07185 | -
frdo | Reduced ferredoxin + NADP+ => Oxidized ferredoxin + H+ + NADPH | cytosol | 1.18.1.2 | WP_002355149.1 | -
hydrogenase (ubiquinone-8: 2 protons) | Hydrogen [cytosol] + 2 H+ [cytosol] + Ubiquinone-8 [cytosol] => 2 H+ [extracellular space] + Ubiquinol-8 [cytosol] | several | 1.12.99.6 | unknown genes and HMPREF9514_RS10875 and unknown genes | -
NADH dehydrogenase (ubiquinone-8 ) | H+ + NADH + Ubiquinone-8 => NAD+ + Ubiquinol-8 | cytosol | 1.6.5.3 | HMPREF9514_RS08320 or WP_002360017.1 or HMPREF9514_RS10905 or WP_002354747.1 | -
NADH dehydrogenase (ubiquinone-8 & 3.5 protons) | 4.5 H+ [cytosol] + NADH [cytosol] + Ubiquinone-8 [cytosol] => 3.5 H+ [extracellular space] + NAD+ [cytosol] + Ubiquinol-8 [cytosol] | several | 1.6.5.3 | WP_002357559.1 | -
cytochrome oxidase bd (menaquinol-8: 2 protons) | 2 H+ [cytosol] + Menaquinol 8 [cytosol] + 0.5 O2 [cytosol] => H2O [cytosol] + 2 H+ [extracellular space] + Menaquinone 8 [cytosol] | several | 1.10.3.12 | 749511.3.1385.peg or 749511.3.1386_19.peg | -
NADH dehydrogenase (menaquinone-8 & 0 protons) | H+ + Menaquinone 8 + NADH => Menaquinol 8 + NAD+ | cytosol | 1.6.5.3 | HMPREF9514_RS08320 or WP_002354747.1 or WP_002360017.1 or HMPREF9514_RS10905 | -
Trimethylamine N-oxide reductase (menaquinol 8) | H+ + Menaquinol 8 + Trimethylamine N-oxide => H2O + Menaquinone 8 + trimethylamine | cytosol | 1.6.6.9 | - | -
NADH dehydrogenase (menaquinone-8 & 2 protons) | 3 H+ [cytosol] + Menaquinone 8 [cytosol] + NADH [cytosol] => 2 H+ [extracellular space] + Menaquinol 8 [cytosol] + NAD+ [cytosol] | several | 1.6.5.3 | WP_002357559.1 | -
NADH dehydrogenase (demethylmenaquinone-8 & 2.8 protons) | 2-Demethylmenaquinone 8 [cytosol] + 3.8 H+ [cytosol] + NADH [cytosol] => 2-Demethylmenaquinol 8 [cytosol] + 2.8 H+ [extracellular space] + NAD+ [cytosol] | several | 1.6.5.3 | WP_002357559.1 | -
Trimethylamine N-oxide reductase (demethylmenaquinol 8) | 2-Demethylmenaquinol 8 + H+ + Trimethylamine N-oxide => 2-Demethylmenaquinone 8 + H2O + trimethylamine | cytosol | 1.6.6.9 | - | -
NADH dehydrogenase (demethylmenaquinone-8 & 0 protons) | 2-Demethylmenaquinone 8 + H+ + NADH => 2-Demethylmenaquinol 8 + NAD+ | cytosol | 1.6.5.3 | WP_002354747.1 or HMPREF9514_RS10905 or WP_002360017.1 or HMPREF9514_RS08320 | -